One subsystem of AGORA2 Enterococcus faecium 504, a genome-scale metabolic model of Enterococcus faecium 504, version 2.01: 61 reactions and 42 genes.

1. dTDP-4-amino-4,6-dideoxy-D-glucose ammonia-lyase(dTDP-3-oxo-4,6-dideoxy-D-glucose-forming)
   dTDP-4-amino-4,6-dideoxy-D-galactose <-> dTDP-3-oxo-4,6-dideoxy-D-glucose + Ammonium  (cytosol)
   Genes: HMPREF1347_RS14320 or WP_002317895.1

2. R07384
   CMP + 2 H+ + Plasmenylethanolamine <-> 1-Alkenyl-2-acylglycerol + CDP-ethanolamine(1-)  (cytosol)
   Genes: WP_002324424.1 or HMPREF1347_RS12595
   MetaNetX MNXR17268

3. CDP-glycerol polyglycerophosphate glycerophosphotransferase
   N-Acetyl-beta-D-mannosaminyl-1,4-N-acetyl-D- glucosaminyldiphosphoundecaprenol + 45 CDPglycerol <-> 45 CMP + 45 H+ + Prenol-45n teichoic acid  (cytosol)
   MetaNetX MNXR28650

4. D-alanine-polyphosphoribitol ligase
   45 D-alanine + 45 ATP + Prenol-45n teichoic acid -> 45 AMP + 45 H2O + 45 Diphosphate + Prenol-45n teichoic acid-alanine substituted  (cytosol)
   Genes: (dltC [WP_002288092.1] or HMPREF1347_RS04390) and HMPREF1347_RS04385 and HMPREF1347_RS04395 and (HMPREF1347_RS04405 or HMPREF1347_RS04400)
   MetaNetX MNXR28649

5. Teichoic acid D-alanine substituted export
   Peptidoglycan polymer (n-1 subunits) + Prenol-45n teichoic acid-alanine substituted <-> glycerol teichoic acid (n=45), linked, D-ala substituted + Undecaprenyl phosphate  (cytosol)
   Genes: (HMPREF1347_RS06140 or HMPREF1347_RS12815) and HMPREF1347_RS12810
   MetaNetX MNXR28654

6. UDP-N-acetylglucosamine:undecaprenylphosphate N-acetylglucosamine -1-phosphate transferase, EC 2.7.8.33
   UDP-N-acetyl-alpha-D-glucosamine(2-) + Undecaprenyl phosphate -> UMP + Undecaprenyl diphospho N-acetyl-glucosamine  (cytosol)
   Genes: HMPREF1347_RS12760
   MetaNetX MNXR81467

7. Minor teichoic acid synthesis (n=30)
   H2O + 30 UDP-N-acetyl-D-galactosamine(2-) + 30 UDPglucose <-> minor teichoic acid (acetylgalactosamine glucose phosphate, n=30) + 30 UDP + 30 UMP  (cytosol)
   MetaNetX MNXR84311

8. phospho-N-acetylmuramoyl-pentapeptide-transferase (gamma-glutamate), EC 2.7.8.13
   UDP-N-acetylmuramoyl-L-alanyl-gamma-D-glutamyl-L-lysyl-D-alanyl-D-alanine + Undecaprenyl phosphate -> Undecaprenyl-diphospho-N-acetylmuramoyl-L-alanyl-gamma-D-glutamyl-L-lysyl-D-alanyl-D-alanine + UMP  (cytosol)
   Genes: WP_002324424.1 or HMPREF1347_RS12595
   MetaNetX MNXR55822

9. UDP-N-acetylglucosamine-N-acetylmuramyl-(pentapeptide)pyrophosphoryl-undecaprenol N-acetylglucosamine transferase, EC 2.4.1.227
   Undecaprenyl-diphospho-N-acetylmuramoyl-L-alanyl-gamma-D-glutamyl-L-lysyl-D-alanyl-D-alanine + UDP-N-acetyl-alpha-D-glucosamine(2-) -> H+ + Undecaprenyl-diphospho-N-acetylmuramoyl-(N-acetylglucosamine)-L-alanyl-gamma-D-glutamyl-L-lysyl-D-alanyl-D-alanine + UDP  (cytosol)
   Genes: WP_002324423.1 or HMPREF1347_RS12605
   MetaNetX MNXR55984

10. glutamine synthetase (uaaGgla), EC 6.3.1.2
   ATP + Ammonium + Undecaprenyl-diphospho-N-acetylmuramoyl-(N-acetylglucosamine)-L-alanyl-gamma-D-glutamyl-L-lysyl-D-alanyl-D-alanine -> ADP + H+ + phosphate + Undecaprenyl-diphospho-N-acetylmuramoyl-(N-acetylglucosamine)-L-alanyl-D-isoglutaminyl-L-lysyl-D-alanyl-D-alanine  (cytosol)
   Genes: HMPREF1347_RS14850
   MetaNetX MNXR83020

11. phospho-N-acetylmuramoyl-pentapeptide-transferase (meso-2,6-diaminopimelate), EC 2.7.8.13
   Undecaprenyl phosphate + UDP-N-acetylmuramoyl-L-alanyl-D-glutamyl-meso-2,6-diaminopimeloyl-D-alanyl-D-alanine -> Undecaprenyl-diphospho-N-acetylmuramoyl-L-alanyl-D-glutamyl-meso-2,6-diaminopimeloyl-D-alanyl-D-alanine + UMP  (cytosol)
   Genes: WP_002324424.1 or HMPREF1347_RS12595
   MetaNetX MNXR4101

12. UDP-N-acetylglucosamine-N-acetylmuramyl-(pentapeptide)pyrophosphoryl-undecaprenol N-acetylglucosamine transferase, EC 2.4.1.227
   UDP-N-acetyl-alpha-D-glucosamine(2-) + Undecaprenyl-diphospho-N-acetylmuramoyl-L-alanyl-D-glutamyl-meso-2,6-diaminopimeloyl-D-alanyl-D-alanine -> H+ + Undecaprenyl-diphospho-N-acetylmuramoyl-(N-acetylglucosamine)-L-ala-D-glu-meso-2,6-diaminopimeloyl-D-ala-D-ala + UDP  (cytosol)
   Genes: HMPREF1347_RS12605 or WP_002324423.1
   MetaNetX MNXR55985

13. glutamine synthetase (uaagmda), EC 6.3.1.2
   ATP + Ammonium + Undecaprenyl-diphospho-N-acetylmuramoyl-(N-acetylglucosamine)-L-ala-D-glu-meso-2,6-diaminopimeloyl-D-ala-D-ala -> ADP + H+ + phosphate + Undecaprenyl-diphospho-N-acetylmuramoyl-(N-acetylglucosamine)-L-alanyl-D-glutaminyl-meso-2,6-diaminopimeloyl-D-alanyl-D-alanine  (cytosol)
   Genes: HMPREF1347_RS14850
   MetaNetX MNXR83021

14. Peptidoglycan subunit synthesis
   Peptidoglycan polymer (n-1 subunits) + H+ + Undecaprenyl-diphospho-N-acetylmuramoyl-(N-acetylglucosamine)-L-ala-D-glu-meso-2,6-diaminopimeloyl-D-ala-D-ala -> Peptidoglycan polymer (n subunits) + CO2 + Undecaprenyl diphosphate  (cytosol)
   Genes: HMPREF1347_RS11495 or HMPREF1347_RS07290 or HMPREF1347_RS13950
   MetaNetX MNXR67415

15. undecaprenyl-diphosphatase, EC 3.6.1.27
   H2O + Undecaprenyl diphosphate -> H+ + phosphate + Undecaprenyl phosphate  (cytosol)
   Genes: HMPREF1347_RS03665 or WP_002298973.1
   MetaNetX MNXR55989

16. Teichoic acid glucose substituted export
   Peptidoglycan polymer (n-1 subunits) + Prenol-45n teichoic acid-glucose substituted <-> glycerol teichoic acid (n=45), linked, glucose substituted + Undecaprenyl phosphate  (cytosol)
   Genes: HMPREF1347_RS12810 and (HMPREF1347_RS12815 or HMPREF1347_RS06140)
   MetaNetX MNXR28653

17. Teichoic acid unsubstituted export
   Peptidoglycan polymer (n-1 subunits) + Prenol-45n teichoic acid <-> glycerol teichoic acid (n=45), linked, unsubstituted + Undecaprenyl phosphate  (cytosol)
   Genes: HMPREF1347_RS12810 and (HMPREF1347_RS12815 or HMPREF1347_RS06140)
   MetaNetX MNXR28652

18. Polyglycerol-phosphate alpha-glucosyltransferase
   Prenol-45n teichoic acid + 45 UDPglucose <-> 45 H+ + Prenol-45n teichoic acid-glucose substituted + 45 UDP  (cytosol)
   MetaNetX MNXR80491

19. Ethanolamine ammonia-lyase, EC 4.3.1.7
   Ethanolamine -> Acetaldehyde + Ammonium  (cytosol)
   Genes: WP_002306865.1 or HMPREF1347_RS03900
   Rhea 15316; KEGG R00749; MetaNetX MNXR97968

20. glucosamine-1-phosphate N-acetyltransferase, EC 2.3.1.157
   Acetyl-CoA + D-Glucosamine 1-phosphate -> N-Acetyl-D-glucosamine 1-phosphate + CoA + H+  (cytosol)
   Genes: 1134805.3.2322_5_4.peg
   MetaNetX MNXR2417

21. glutamine synthetase (uaaAgld), EC 6.3.1.2
   ATP + Ammonium + Undecaprenyl-diphospho-N-acetylmuramoyl-(N-acetylglucosamine)-L-alanyl-D-glutamyl-L-lysyl-D-alanyl-D-alanine -> ADP + H+ + phosphate + Undecaprenyl-diphospho-N-acetylmuramoyl-(N-acetylglucosamine)-L-alanyl-D-glutaminyl-L-lysyl-D-alanyl-D-alanine  (cytosol)
   Genes: HMPREF1347_RS14850
   MetaNetX MNXR83019

22. Hexadecanoyl(palmitoyl)-glycerol-3-phosphate O-acyltransferase
   Glycerol 3-phosphate + fa6coa,Iso-C16:0 CoA Isohexadecanoyl-CoA <-> 1-hexadecanoyl-sn-glycerol 3-phosphate + CoA  (cytosol)
   Genes: plsY [WP_002296995.1] or (HMPREF1347_RS10275 and HMPREF1347_RS05065)
   MetaNetX MNXR80496

23. isoheptadecanoyl-UDP-glucosyltransferase (monoglucosyl)
   1,2-Diisoheptadecanoyl-sn-glycerol + UDPglucose <-> H+ + Monoglucosyl-1,2 diisoheptadecanoylglycerol + UDP  (cytosol)
   MetaNetX MNXR80528

24. isoheptadecanoyl-UDP-glucosyltransferase (diglucosyl)
   Monoglucosyl-1,2 diisoheptadecanoylglycerol + UDPglucose <-> Diglucosyl-1,2 diisoheptadecanoylglycerol + H+ + UDP  (cytosol)
   MetaNetX MNXR80519

25. isoheptadecanoyl-lipoteichoic acid synthesis (n=24), linked, unsubstituted, EC 2.7.8.12
   24 CDPglycerol + Diglucosyl-1,2 diisoheptadecanoylglycerol <-> 24 CMP + 24 H+ + Isoheptadecanoyllipoteichoic acid (n=24), linked, unsubstituted  (cytosol)
   MetaNetX MNXR28749

26. Isoheptadecanoyl-lipoteichoic acid synthesis n=24 linked glucose substituted
   Isoheptadecanoyllipoteichoic acid (n=24), linked, unsubstituted + 24 UDPglucose <-> 24 H+ + Isoheptadecanoyllipoteichoic acid (n=24), linked, glucose substituted + 24 UDP  (cytosol)
   MetaNetX MNXR80537

27. Isoheptadecanoyl-lipoteichoic acid synthesis n=24 unlinked D-alanine substituted
   24 D-alanine + 24 ATP + Isoheptadecanoyllipoteichoic acid (n=24), linked, unsubstituted -> 24 AMP + 24 H2O + Isoheptadecanoyllipoteichoic acid (n=24), linked, D-alanine substituted + 24 Diphosphate  (cytosol)
   Genes: HMPREF1347_RS04385
   MetaNetX MNXR28776

28. isoheptadecanoyl-lipoteichoic acid synthesis (n=24), linked, N-acetylglucosamine substituted, EC 2.7.8.-
   Isoheptadecanoyllipoteichoic acid (n=24), linked, unsubstituted + 24 UDP-N-acetyl-alpha-D-glucosamine(2-) <-> 24 H+ + Isoheptadecanoyllipoteichoic acid (n=24), linked, N-acetyl-D-glucosamine + 24 UDP  (cytosol)
   Genes: HMPREF1347_RS12760
   MetaNetX MNXR67457

29. phosphoglucosamine mutase, EC 5.4.2.10
   D-Glucosamine 1-phosphate <-> D-Glucosamine 6-phosphate  (cytosol)
   Genes: 1134805.3.2066_3.peg or 1134805.3.2535_3.peg
   MetaNetX MNXR4183

30. Stearoyl-glycerol-3-phosphate O-acyltransferase
   Glycerol 3-phosphate + Stearoyl-CoA (n-C18:0CoA) -> 1-octadecanoyl-sn-glycerol 3-phosphate + CoA  (cytosol)
   Genes: plsY [WP_002296995.1] or (HMPREF1347_RS05065 and HMPREF1347_RS10275)
   MetaNetX MNXR92341

31. Stearoyl-UDP-glucosyltransferase monoglucosyl
   1,2-Diacyl-sn-glycerol (dioctadecanoyl, n-C18:0) + UDPglucose -> H+ + Monoglucosyl-1,2 distearoylglycerol + UDP  (cytosol)
   MetaNetX MNXR94335

32. Stearoyl-UDP-glucosyltransferase diglucosyl
   Monoglucosyl-1,2 distearoylglycerol + UDPglucose -> Diglucosyl-1,2 distearoylglycerol + H+ + UDP  (cytosol)
   MetaNetX MNXR80518

33. stearoyl-lipoteichoic acid synthesis (n=24), linked, unsubstituted, EC 2.7.8.12
   24 CDPglycerol + Diglucosyl-1,2 distearoylglycerol <-> 24 CMP + 24 H+ + Stearoyllipoteichoic acid (n=24), linked, unsubstituted  (cytosol)
   MetaNetX MNXR28748

34. Stearoyl-lipoteichoic acsd synthesis n=24 linked glucose substituted
   Stearoyllipoteichoic acid (n=24), linked, unsubstituted + 24 UDPglucose <-> 24 H+ + Stearoyllipoteichoic acid (n=24), linked, glucose substituted + 24 UDP  (cytosol)
   MetaNetX MNXR80536

35. Stearoyl-lipoteichoic acid synthesis n=24 unlinked D-alanine substituted
   24 D-alanine + 24 ATP + Stearoyllipoteichoic acid (n=24), linked, unsubstituted -> 24 AMP + 24 H2O + 24 Diphosphate + Stearoyllipoteichoic acid (n=24), linked, D-alanine substituted  (cytosol)
   Genes: HMPREF1347_RS04385
   MetaNetX MNXR28775

36. stearoyl-lipoteichoic acid synthesis (n=24), linked, N-acetylglucosamine substituted, EC 2.7.8.-
   Stearoyllipoteichoic acid (n=24), linked, unsubstituted + 24 UDP-N-acetyl-alpha-D-glucosamine(2-) <-> 24 H+ + Stearoyllipoteichoic acid (n=24), linked, N-acetyl-D-glucosamine + 24 UDP  (cytosol)
   Genes: HMPREF1347_RS12760
   MetaNetX MNXR67456

37. Tetradecanoyl-CoA(myristoyl)-glycerol-3-phosphate O-acyltransferase
   Glycerol 3-phosphate + Tetradecanoyl-CoA (n-C14:0CoA) <-> 1-tetradecanoyl-sn-glycerol 3-phosphate + CoA  (cytosol)
   Genes: plsY [WP_002296995.1] or (HMPREF1347_RS05065 and HMPREF1347_RS10275)
   MetaNetX MNXR28660

38. DTDP-4-Dehydrorhamnose 3, 5-Epimerase, EC 5.1.3.13
   dTDP-4-dehydro-6-deoxy-alpha-D-glucose(2-) -> dTDP-4-dehydro-6-deoxy-L-mannose(2-)  (cytosol)
   Genes: HMPREF1347_RS12785 or rfbC [WP_002286442.1]
   MetaNetX MNXR74752

39. anteisoheptadecanoyl-lipoteichoic acid synthesis (n=24), linked, unsubstituted, EC 2.7.8.12
   24 CDPglycerol + Diglucosyl-1,2 dianteisoheptadecanoylglycerol <-> Anteisoheptadecanoyllipoteichoic acid (n=24), linked, unsubstituted + 24 CMP + 24 H+  (cytosol)
   MetaNetX MNXR28750

40. Anteisoheptadecanoyl-lipoteichoic acid synthesis n=24 linked glucose substituted
   Anteisoheptadecanoyllipoteichoic acid (n=24), linked, unsubstituted + 24 UDPglucose <-> Anteisoheptadecanoyllipoteichoic acid (n=24), linked, glucose substituted + 24 H+ + 24 UDP  (cytosol)
   MetaNetX MNXR80538

41. Anteisoheptadecanoyl-lipoteichoic acid synthesis n=24 unlinked D-alanine substituted
   Anteisoheptadecanoyllipoteichoic acid (n=24), linked, unsubstituted + 24 D-alanine + 24 ATP -> Anteisoheptadecanoyllipoteichoic acid (n=24), linked, D-alanine substituted + 24 AMP + 24 H2O + 24 Diphosphate  (cytosol)
   Genes: HMPREF1347_RS04385
   MetaNetX MNXR28777

42. anteisoheptadecanoyl-lipoteichoic acid synthesis (n=24), linked, N-acetylglucosamine substituted, EC 2.7.8.-
   Anteisoheptadecanoyllipoteichoic acid (n=24), linked, unsubstituted + 24 UDP-N-acetyl-alpha-D-glucosamine(2-) <-> Anteisoheptadecanoyllipoteichoic acid (n=24), linked, N-acetyl-D-glucosamine + 24 H+ + 24 UDP  (cytosol)
   Genes: HMPREF1347_RS12760
   MetaNetX MNXR67458

43. Myristoyl-lipoteichoic acid synthesis n=24 unlinked D-alanine substituted
   24 D-alanine + 24 ATP + Myristoyllipoteichoic acid (n=24), linked, unsubstituted -> 24 AMP + 24 H2O + Myristoyllipoteichoic acid (n=24), linked, D-alanine substituted + 24 Diphosphate  (cytosol)
   Genes: HMPREF1347_RS04385
   MetaNetX MNXR94336

44. Palmitoyl-lipoteichoic acid synthesis n=24 unlinked D-alanine substituted
   24 D-alanine + 24 ATP + Palmitoyllipoteichoic acid (n=24), linked, unsubstituted -> 24 AMP + 24 H2O + Palmitoyllipoteichoic acid (n=24), linked, D-alanine substituted + 24 Diphosphate  (cytosol)
   Genes: HMPREF1347_RS04385
   MetaNetX MNXR28773

45. Anteisopentadecanoyl-lipoteichoic acid synthesis n=24 unlinked D-alanine substituted
   Anteisopentadecanoyllipoteichoic acid (n=24), linked, unsubstituted + 24 D-alanine + 24 ATP -> Anteisopentadecanoyllipoteichoic acid (n=24), linked, D-alanine substituted + 24 AMP + 24 H2O + 24 Diphosphate  (cytosol)
   Genes: HMPREF1347_RS04385
   MetaNetX MNXR80543

46. Isotetradecanoyl-lipoteichoic acid synthesis n=24 unlinked D-alanine substituted
   24 D-alanine + 24 ATP + Isotetradecanoyllipoteichoic acid (n=24), linked, unsubstituted -> 24 AMP + 24 H2O + Isotetradecanoyllipoteichoic acid (n=24), linked, D-alanine substituted + 24 Diphosphate  (cytosol)
   Genes: HMPREF1347_RS04385
   MetaNetX MNXR28778

47. Isopentadecanoyl-lipoteichoic acid synthesis n=24 unlinked D-alanine substituted
   24 D-alanine + 24 ATP + Isopentadecanoyllipoteichoic acid (n=24), linked, unsubstituted -> 24 AMP + 24 H2O + Isopentadecanoyllipoteichoic acid (n=24), linked, D-alanine substituted + 24 Diphosphate  (cytosol)
   Genes: HMPREF1347_RS04385
   MetaNetX MNXR28779

48. Isohexadecanoyl-lipoteichoic acid synthesis n=24 unlinked D-alanine substituted
   24 D-alanine + 24 ATP + Isohexadecanoyllipoteichoic acid (n=24), linked, unsubstituted -> 24 AMP + 24 H2O + Isohexadecanoyllipoteichoic acid (n=24), linked, D-alanine substituted + 24 Diphosphate  (cytosol)
   Genes: HMPREF1347_RS04385
   MetaNetX MNXR28781

49. myristoyl-lipoteichoic acid synthesis (n=24), linked, N-acetylglucosamine substituted, EC 2.7.8.-
   Myristoyllipoteichoic acid (n=24), linked, unsubstituted + 24 UDP-N-acetyl-alpha-D-glucosamine(2-) <-> 24 H+ + Myristoyllipoteichoic acid (n=24), linked, N-acetyl-D-glucosamine + 24 UDP  (cytosol)
   Genes: HMPREF1347_RS12760
   MetaNetX MNXR67455

50. palmitoyl-lipoteichoic acid synthesis (n=24), linked, N-acetylglucosamine substituted, EC 2.7.8.-
   Palmitoyllipoteichoic acid (n=24), linked, unsubstituted + 24 UDP-N-acetyl-alpha-D-glucosamine(2-) <-> 24 H+ + Palmitoyllipoteichoic acid (n=24), linked, N-acetyl-D-glucosamine + 24 UDP  (cytosol)
   Genes: HMPREF1347_RS12760
   MetaNetX MNXR67454

51. anteisopentadecanoyl-lipoteichoic acid synthesis (n=24), linked, N-acetylglucosamine substituted, EC 2.7.8.-
   Anteisopentadecanoyllipoteichoic acid (n=24), linked, unsubstituted + 24 UDP-N-acetyl-alpha-D-glucosamine(2-) <-> Anteisopentadecanoyllipoteichoic acid (n=24), linked, N-acetyl-D-glucosamine + 24 H+ + 24 UDP  (cytosol)
   Genes: HMPREF1347_RS12760
   MetaNetX MNXR67461

52. isotetradecanoyl-lipoteichoic acid synthesis (n=24), linked, N-acetylglucosamine substituted, EC 2.7.8.-
   Isotetradecanoyllipoteichoic acid (n=24), linked, unsubstituted + 24 UDP-N-acetyl-alpha-D-glucosamine(2-) <-> 24 H+ + Isotetradecanoyllipoteichoic acid (n=24), linked, N-acetyl-D-glucosamine + 24 UDP  (cytosol)
   Genes: HMPREF1347_RS12760
   MetaNetX MNXR67459

53. isopentadecanoyl-lipoteichoic acid synthesis (n=24), linked, N-acetylglucosamine substituted, EC 2.7.8.-
   Isopentadecanoyllipoteichoic acid (n=24), linked, unsubstituted + 24 UDP-N-acetyl-alpha-D-glucosamine(2-) <-> 24 H+ + Isopentadecanoyllipoteichoic acid (n=24), linked, N-acetyl-D-glucosamine + 24 UDP  (cytosol)
   Genes: HMPREF1347_RS12760
   MetaNetX MNXR67460

54. isohexadecanoyl-lipoteichoic acid synthesis (n=24), linked, N-acetylglucosamine substituted, EC 2.7.8.-
   Isohexadecanoyllipoteichoic acid (n=24), linked, unsubstituted + 24 UDP-N-acetyl-alpha-D-glucosamine(2-) <-> 24 H+ + Isohexadecanoyllipoteichoic acid (n=24), linked, N-acetyl-D-glucosamine + 24 UDP  (cytosol)
   Genes: HMPREF1347_RS12760
   MetaNetX MNXR67462

55. UDP-N-acetylenolpyruvoylglucosamine reductase, EC 1.1.1.158
   H+ + NADPH + UDP-N-acetyl-3-O-(1-carboxyvinyl)-D-glucosamine -> NADP+ + UDP-N-acetylmuramate  (cytosol)
   Genes: HMPREF1347_RS05710 or WP_002375801.1
   MetaNetX MNXR55988

56. UDP-N-acetylmuramoyl-L-alanine synthetase, EC 6.3.2.8
   L-alanine + ATP + UDP-N-acetylmuramate -> ADP + H+ + phosphate + UDP-N-acetylmuramoyl-L-alanine  (cytosol)
   Genes: HMPREF1347_RS09140
   MetaNetX MNXR55986

57. UDP-N-acetylmuramoyl-L-alanyl-D-glutamate synthetase, EC 6.3.2.9
   ATP + D-Glutamate + UDP-N-acetylmuramoyl-L-alanine -> ADP + H+ + phosphate + UDP-N-acetylmuramoyl-L-alanyl-D-glutamate  (cytosol)
   Genes: WP_002297989.1 or HMPREF1347_RS12600
   MetaNetX MNXR5205

58. UDP-N-acetylmuramoyl-L-alanyl-D-glutamate:L-lysine ligase
   ATP + L-lysine + UDP-N-acetylmuramoyl-L-alanyl-D-glutamate <-> ADP + H+ + phosphate + UDP-N-acetylmuramoyl-L-alanyl-alpha-D-glutamyl-L-lysine  (cytosol)
   Genes: HMPREF1347_RS16135 or E6A31_RS08000 [WP_002289886.1]

59. UDP-N-acetylmuramoyl-L-alanyl-D-glutamyl-meso-2,6-diaminopimelate synthetase, EC 6.3.2.13
   meso-2,6-Diaminoheptanedioate + ATP + UDP-N-acetylmuramoyl-L-alanyl-D-glutamate -> ADP + H+ + phosphate + UDP-N-acetylmuramoyl-L-alanyl-D-gamma-glutamyl-meso-2,6-diaminopimelate  (cytosol)
   Genes: WP_025478364.1
   MetaNetX MNXR5186

60. UDP-N-acetylmuramoyl-L-alanyl-D-glutamyl-meso-2,6-diaminopimeloyl-D-alanyl-D-alanine synthetase, EC 6.3.2.15
   D-Alanyl-D-alanine + ATP + UDP-N-acetylmuramoyl-L-alanyl-D-gamma-glutamyl-meso-2,6-diaminopimelate -> ADP + H+ + phosphate + UDP-N-acetylmuramoyl-L-alanyl-D-glutamyl-meso-2,6-diaminopimeloyl-D-alanyl-D-alanine  (cytosol)
   Genes: WP_002317074.1
   MetaNetX MNXR5251

61. Undecaprenyl diphosphate synthase, EC 2.5.1.31
   Farnesyl diphosphate + 8 Isopentenyl diphosphate -> 8 Diphosphate + Undecaprenyl diphosphate  (cytosol)
   Genes: HMPREF1347_RS16000
   MetaNetX MNXR55990

Genes: HMPREF1347_RS12760, HMPREF1347_RS14320, WP_002317895.1, dltC, HMPREF1347_RS04390, HMPREF1347_RS04385, HMPREF1347_RS04395, HMPREF1347_RS04405, HMPREF1347_RS04400, HMPREF1347_RS16135, E6A31_RS08000, WP_002324424.1, HMPREF1347_RS12595, WP_002306865.1, HMPREF1347_RS03900, 1134805.3.2322_5_4.peg, HMPREF1347_RS14850, plsY, HMPREF1347_RS10275, HMPREF1347_RS05065, HMPREF1347_RS11495, HMPREF1347_RS07290, HMPREF1347_RS13950, 1134805.3.2066_3.peg, 1134805.3.2535_3.peg, HMPREF1347_RS12785, rfbC, HMPREF1347_RS06140, HMPREF1347_RS12815, HMPREF1347_RS12810, WP_025478364.1, WP_002324423.1, HMPREF1347_RS12605, WP_002297989.1, HMPREF1347_RS12600, HMPREF1347_RS09140, HMPREF1347_RS05710, WP_002375801.1, HMPREF1347_RS03665, WP_002298973.1, HMPREF1347_RS16000, WP_002317074.1

Subsystem: Cell wall biosynthesis